KBase model GCF_000196495.1: Glycerophospholipid metabolism
Organism: Aliivibrio salmonicida LFI1238
104 reactions and 22 genes.
The model file names no subsystems; reactions are grouped by the subsystem or pathway that their identifiers have in BiGG, VMH, KEGG or MetaCyc, so a group may be only a fragment of its pathway.

1. Lysophospholipase L1 (2-acylglycerophosphoethanolamine, n-C16:1) (periplasm), EC 3.1.1.5
   H2O + 1-Acyl-sn-glycero-3-phosphoethanolamine hexadec-9-enoyl ⇌ H+ + Glycerophosphoethanolamine + hexadecenoate  (cytosol)
   Genes: VSAL_RS16630 or (VSAL_RS15405 and VSAL_RS06540)

2. Lysophospholipase L2 (2-acylglycerophosphoethanolamine, n-C12:0), EC 3.1.1.5
   H2O + 2-Acyl-sn-glycero-3-phosphoethanolamine dodecanoyl ⇌ H+ + Glycerophosphoethanolamine + ddca  (cytosol)
   Genes: VSAL_RS16630 or (VSAL_RS15405 and VSAL_RS06540)

3. Lysophospholipase L1 (2-acylglycerophosphoethanolamine, n-C18:1) (periplasm), EC 3.1.1.5
   H2O + L-2-Lysophosphatidylethanolamine ⇌ H+ + Glycerophosphoethanolamine + octadecenoate  (cytosol)
   Genes: VSAL_RS16630 or (VSAL_RS15405 and VSAL_RS06540)

4. Lysophospholipase L2 (2-acylglycerophosphoethanolamine, n-C16:0), EC 3.1.1.5
   H2O + 2-Acyl-sn-glycero-3-phosphoethanolamine (n-C16:0) ⇌ H+ + Palmitate + Glycerophosphoethanolamine  (cytosol)
   Genes: VSAL_RS16630 or (VSAL_RS15405 and VSAL_RS06540)

5. Lysophospholipase L1 (2-acylglycerophosphotidate, n-C16:0) (periplasm), EC 3.1.1.5
   H2O + 1-hexadecanoyl-sn-glycerol 3-phosphate ⇌ 2 H+ + Glycerol-3-phosphate + Palmitate  (cytosol)
   Genes: VSAL_RS16630 or (VSAL_RS15405 and VSAL_RS06540)

6. Lysophospholipase L2 (2-acylglycerophosphotidate, n-C12:0), EC 3.1.1.5
   H2O + 2-dodecanoyl-sn-glycerol 3-phosphate ⇌ 2 H+ + Glycerol-3-phosphate + ddca  (cytosol)
   Genes: VSAL_RS16630 or (VSAL_RS15405 and VSAL_RS06540)

7. Lysophospholipase L1 (2-acylglycerophosphotidate, n-C12:0) (periplasm), EC 3.1.1.5
   H2O + 1-dodecanoyl-sn-glycerol 3-phosphate ⇌ H+ + Glycerol-3-phosphate + ddca  (cytosol)
   Genes: VSAL_RS16630 or (VSAL_RS15405 and VSAL_RS06540)

8. Lysophospholipase L2 (2-acylglycerophosphotidate, n-C18:1), EC 3.1.1.5
   H2O + 2-octadec-11-enoyl-sn-glycerol 3-phosphate ⇌ 2 H+ + Glycerol-3-phosphate + octadecenoate  (cytosol)
   Genes: VSAL_RS16630 or (VSAL_RS15405 and VSAL_RS06540)

9. Lysophospholipase L1 (2-acylglycerophosphotidate, n-C18:1) (periplasm), EC 3.1.1.5
   H2O + 1-octadec-11-enoyl-sn-glycerol 3-phosphate ⇌ 2 H+ + Glycerol-3-phosphate + octadecenoate  (cytosol)
   Genes: VSAL_RS16630 or (VSAL_RS15405 and VSAL_RS06540)

10. sn-Glycerol-3-phosphate:NADP+ 2-oxidoreductase, EC 1.1.1.94
   NADP + Glycerol-3-phosphate ⇌ NADPH + H+ + Glycerone-phosphate  (cytosol)
   Genes: VSAL_RS14715

11. sn-Glycerol-3-phosphate:NAD+ 2-oxidoreductase, EC 1.1.1.8, 1.1.1.94
   NAD + Glycerol-3-phosphate ⇌ NADH + H+ + Glycerone-phosphate  (cytosol)
   Genes: VSAL_RS14715

12. sn-Glycerol-3-phosphate:(acceptor) 2-oxidoreductase, EC 1.1.5.3, 1.1.99.5
   FAD + H+ + Glycerol-3-phosphate ⇌ Glycerone-phosphate + FADH2  (cytosol)
   Genes: VSAL_RS18155 or VSAL_RS18105 or VSAL_RS18160

13. glycerol-3-phosphate acyltransferase (C18:0), EC 2.3.1.15
   H+ + Glycerol-3-phosphate + Octadecanoyl-ACP → ACP + 1-octadecanoyl-sn-glycerol 3-phosphate  (cytosol)
   Genes: VSAL_RS15220 or (VSAL_RS14105 and VSAL_RS11740)

14. Lysophospholipase L1 (2-acylglycerophosphotidate, n-C18:0) (periplasm), EC 3.1.1.5
   H2O + 1-octadecanoyl-sn-glycerol 3-phosphate ⇌ H+ + Glycerol-3-phosphate + ocdca  (cytosol)
   Genes: VSAL_RS16630 or (VSAL_RS15405 and VSAL_RS06540)

15. Phosphatidylglycerol synthase (n-C16:0), EC 2.7.8.5
   Glycerol-3-phosphate + CDP-1,2-dihexadecanoylglycerol ⇌ CMP + Phosphatidylglycerophosphate dihexadecanoyl  (cytosol)
   Genes: VSAL_RS11240

16. phosphatidylglycerol phosphate phosphatase (n-C16:0), EC 3.1.3.27
   H2O + Phosphatidylglycerophosphate dihexadecanoyl → Phosphate + H+ + Phosphatidylglycerol dihexadecanoyl  (cytosol)
   Genes: VSAL_RS05135 or VSAL_RS10570

17. Phosphatidylglycerol synthase (n-C18:1), EC 2.7.8.5
   Glycerol-3-phosphate + CDP-1,2-dioctadec-11-enoylglycerol ⇌ CMP + Phosphatidylglycerophosphate dioctadec-11-enoyl  (cytosol)
   Genes: VSAL_RS11240

18. phosphatidylglycerol phosphate phosphatase (n-C18:1), EC 3.1.3.27
   H2O + Phosphatidylglycerophosphate dioctadec-11-enoyl → Phosphate + H+ + Phosphatidylglycerol dioctadec-11-enoyl  (cytosol)
   Genes: VSAL_RS05135 or VSAL_RS10570

19. Lysophospholipase L2 (2-acylglycerophosphotidate, n-C18:0), EC 3.1.1.5
   H2O + 2-octadecanoyl-sn-glycerol 3-phosphate ⇌ 2 H+ + Glycerol-3-phosphate + ocdca  (cytosol)
   Genes: VSAL_RS16630 or (VSAL_RS15405 and VSAL_RS06540)

20. Lysophospholipase L2 (2-acylglycerophosphotidate, n-C16:1), EC 3.1.1.5
   H2O + 2-hexadec-9-enoyl-sn-glycerol 3-phosphate ⇌ 2 H+ + Glycerol-3-phosphate + hexadecenoate  (cytosol)
   Genes: VSAL_RS16630 or (VSAL_RS15405 and VSAL_RS06540)

21. glycerol-3-phosphate acyltransferase (C12:0), EC 2.3.1.15
   Glycerol-3-phosphate + Dodecanoyl-ACP → ACP + 1-dodecanoyl-sn-glycerol 3-phosphate  (cytosol)
   Genes: VSAL_RS15220 or (VSAL_RS11740 and VSAL_RS14105)

22. 1-tetradecanoyl-sn-glycerol 3-phosphate O-acyltransferase (n-C12:0), EC 2.3.1.51
   H+ + Dodecanoyl-ACP + 1-dodecanoyl-sn-glycerol 3-phosphate → ACP + 1,2-didodecanoyl-sn-glycerol 3-phosphate  (cytosol)
   Genes: VSAL_RS02890

23. CDP-diacylglycerol synthetase (n-C12:0), EC 2.7.7.41
   CTP + 1,2-didodecanoyl-sn-glycerol 3-phosphate ⇌ PPi + H+ + CDP-1,2-didodecanoylglycerol  (cytosol)
   Genes: VSAL_RS12660

24. Phosphatidylserine syntase (n-C12:0), EC 2.7.8.8
   L-Serine + CDP-1,2-didodecanoylglycerol → CMP + 2 H+ + phosphatidylserine didodecanoyl  (cytosol)
   Genes: VSAL_RS15125

25. Phosphatidylserine decarboxylase (n-C12:0), EC 4.1.1.65
   2 H+ + phosphatidylserine didodecanoyl ⇌ CO2 + phosphatidylethanolamine didodecanoyl  (cytosol)
   Genes: VSAL_RS17920 and VSAL_RS17970 and VSAL_RS14635

26. Phosphatidylglycerol synthase (n-C12:0), EC 2.7.8.5
   Glycerol-3-phosphate + CDP-1,2-didodecanoylglycerol ⇌ CMP + Phosphatidylglycerophosphate didodecanoyl  (cytosol)
   Genes: VSAL_RS11240

27. phosphatidylglycerol phosphate phosphatase (n-C14:0), EC 3.1.3.27
   H2O + Phosphatidylglycerophosphate didodecanoyl → Phosphate + H+ + Phosphatidylglycerol didodecanoyl  (cytosol)
   Genes: VSAL_RS05135 or VSAL_RS10570

28. diacylglycerol kinase (n-C12:0), EC 2.7.1.107
   ATP + 1,2-Diacyl-sn-glycerol didodecanoyl ⇌ ADP + 1,2-didodecanoyl-sn-glycerol 3-phosphate  (cytosol)
   Genes: VSAL_RS02995

29. Phosphatidylglycerol synthase (n-C18:0), EC 2.7.8.5
   Glycerol-3-phosphate + CDP-1,2-dioctadecanoylglycerol ⇌ CMP + Phosphatidylglycerophosphate dioctadecanoyl  (cytosol)
   Genes: VSAL_RS11240

30. phosphatidylglycerol phosphate phosphatase (n-C18:0), EC 3.1.3.27
   H2O + Phosphatidylglycerophosphate dioctadecanoyl → Phosphate + H+ + Phosphatidylglycerol dioctadecanoyl  (cytosol)
   Genes: VSAL_RS05135 or VSAL_RS10570

31. Lysophospholipase L2 (2-acylglycerophosphotidate, n-C16:0), EC 3.1.1.5
   H2O + 2-hexadecanoyl-sn-glycerol 3-phosphate ⇌ 2 H+ + Glycerol-3-phosphate + Palmitate  (cytosol)
   Genes: VSAL_RS16630 or (VSAL_RS15405 and VSAL_RS06540)

32. glycerol-3-phosphate acyltransferase (C14:0), EC 2.3.1.15
   Glycerol-3-phosphate + Myristoyl-ACP → ACP + 1-tetradecanoyl-sn-glycerol 3-phosphate  (cytosol)
   Genes: VSAL_RS15220 or (VSAL_RS14105 and VSAL_RS11740)

33. 1-tetradecanoyl-sn-glycerol 3-phosphate O-acyltransferase (n-C14:0), EC 2.3.1.51
   H+ + Myristoyl-ACP + 1-tetradecanoyl-sn-glycerol 3-phosphate → ACP + 1,2-ditetradecanoyl-sn-glycerol 3-phosphate  (cytosol)
   Genes: VSAL_RS02890

34. CDP-diacylglycerol synthetase (n-C14:0), EC 2.7.7.41
   CTP + 1,2-ditetradecanoyl-sn-glycerol 3-phosphate ⇌ PPi + H+ + CDP-1,2-ditetradecanoylglycerol  (cytosol)
   Genes: VSAL_RS12660

35. Phosphatidylserine syntase (n-C14:0), EC 2.7.8.8
   L-Serine + CDP-1,2-ditetradecanoylglycerol → CMP + 2 H+ + phosphatidylserine ditetradecanoyl  (cytosol)
   Genes: VSAL_RS15125

36. Phosphatidylserine decarboxylase (n-C14:0), EC 4.1.1.65
   2 H+ + phosphatidylserine ditetradecanoyl ⇌ CO2 + phosphatidylethanolamine ditetradecanoyl  (cytosol)
   Genes: VSAL_RS17970 and VSAL_RS17920 and VSAL_RS14635

37. Phosphatidylglycerol synthase (n-C14:0), EC 2.7.8.5
   Glycerol-3-phosphate + CDP-1,2-ditetradecanoylglycerol ⇌ CMP + Phosphatidylglycerophosphate ditetradecanoyl  (cytosol)
   Genes: VSAL_RS11240

38. phosphatidylglycerol phosphate phosphatase (n-C14:0), EC 3.1.3.27
   H2O + Phosphatidylglycerophosphate ditetradecanoyl → Phosphate + H+ + Phosphatidylglycerol ditetradecanoyl  (cytosol)
   Genes: VSAL_RS05135 or VSAL_RS10570

39. diacylglycerol kinase (n-C14:0), EC 2.7.1.107
   ATP + 1,2-Diacyl-sn-glycerol ditetradecanoyl ⇌ ADP + 1,2-ditetradecanoyl-sn-glycerol 3-phosphate  (cytosol)
   Genes: VSAL_RS02995

40. Lysophospholipase L1 (2-acylglycerophosphotidate, n-C14:0) (periplasm), EC 3.1.1.5
   H2O + 1-tetradecanoyl-sn-glycerol 3-phosphate ⇌ H+ + Glycerol-3-phosphate + Myristic acid  (cytosol)
   Genes: VSAL_RS16630 or (VSAL_RS15405 and VSAL_RS06540)

41. glycerol-3-phosphate acyltransferase (C18:1), EC 2.3.1.15
   2 H+ + Glycerol-3-phosphate + Octadecenoyl-ACP → ACP + 1-octadec-11-enoyl-sn-glycerol 3-phosphate  (cytosol)
   Genes: VSAL_RS15220 or (VSAL_RS14105 and VSAL_RS11740)

42. 1-octadec-7-enoyl-sn-glycerol 3-phosphate O-acyltransferase (n-C18:1), EC 2.3.1.51
   H+ + Octadecenoyl-ACP + 1-octadec-11-enoyl-sn-glycerol 3-phosphate → ACP + 1,2-dioctadec-11-enoyl-sn-glycerol 3-phosphate  (cytosol)
   Genes: VSAL_RS02890

43. diacylglycerol kinase (n-C18:1), EC 2.7.1.107
   ATP + 1,2-Diacyl-sn-glycerol dioctadec-11-enoyl ⇌ ADP + 1,2-dioctadec-11-enoyl-sn-glycerol 3-phosphate  (cytosol)
   Genes: VSAL_RS02995

44. CDP-diacylglycerol synthetase (n-C18:1), EC 2.7.7.41
   CTP + 1,2-dioctadec-11-enoyl-sn-glycerol 3-phosphate ⇌ PPi + H+ + CDP-1,2-dioctadec-11-enoylglycerol  (cytosol)
   Genes: VSAL_RS12660

45. Phosphatidylserine syntase (n-C18:1), EC 2.7.8.8
   L-Serine + CDP-1,2-dioctadec-11-enoylglycerol → CMP + 2 H+ + phosphatidylserine dioctadec-11-enoyl  (cytosol)
   Genes: VSAL_RS15125

46. Phosphatidylserine decarboxylase (n-C18:1), EC 4.1.1.65
   2 H+ + phosphatidylserine dioctadec-11-enoyl ⇌ CO2 + phosphatidylethanolamine dioctadec-11-enoyl  (cytosol)
   Genes: VSAL_RS17970 and VSAL_RS14635 and VSAL_RS17920

47. Phosphatidylglycerol synthase (n-C14:1), EC 2.7.8.5
   Glycerol-3-phosphate + CDP-1,2-ditetradec-7-enoylglycerol ⇌ CMP + Phosphatidylglycerophosphate ditetradec-7-enoyl  (cytosol)
   Genes: VSAL_RS11240

48. phosphatidylglycerol phosphate phosphatase (n-C14:1), EC 3.1.3.27
   H2O + Phosphatidylglycerophosphate ditetradec-7-enoyl → Phosphate + H+ + Phosphatidylglycerol ditetradec-7-enoyl  (cytosol)
   Genes: VSAL_RS05135 or VSAL_RS10570

49. Lysophospholipase L2 (2-acylglycerophosphotidate, n-C14:0), EC 3.1.1.5
   H2O + 2-tetradecanoyl-sn-glycerol 3-phosphate ⇌ 2 H+ + Glycerol-3-phosphate + Myristic acid  (cytosol)
   Genes: VSAL_RS16630 or (VSAL_RS15405 and VSAL_RS06540)

50. glycerol-3-phosphate acyltransferase (C14:1), EC 2.3.1.15
   2 H+ + Glycerol-3-phosphate + Tetradecenoyl-ACP → ACP + 1-tetradec-7-enoyl-sn-glycerol 3-phosphate  (cytosol)
   Genes: VSAL_RS15220 or (VSAL_RS11740 and VSAL_RS14105)

51. Lysophospholipase L1 (2-acylglycerophosphotidate, n-C14:1) (periplasm), EC 3.1.1.5
   H2O + 1-tetradec-7-enoyl-sn-glycerol 3-phosphate → 2 H+ + Glycerol-3-phosphate + tetradecenoate  (cytosol)
   Genes: VSAL_RS16630 or (VSAL_RS15405 and VSAL_RS06540)

52. glycerol-3-phosphate acyltransferase (C16:1), EC 2.3.1.15
   2 H+ + Glycerol-3-phosphate + Hexadecenoyl-ACP → ACP + 1-hexadec-9-enoyl-sn-glycerol 3-phosphate  (cytosol)
   Genes: VSAL_RS15220 or (VSAL_RS14105 and VSAL_RS11740)

53. 1-hexadec-7-enoyl-sn-glycerol 3-phosphate O-acyltransferase (n-C16:1), EC 2.3.1.51
   H+ + Hexadecenoyl-ACP + 1-hexadec-9-enoyl-sn-glycerol 3-phosphate → ACP + 1,2-dihexadec-9-enoyl-sn-glycerol 3-phosphate  (cytosol)
   Genes: VSAL_RS02890

54. CDP-diacylglycerol synthetase (n-C16:1), EC 2.7.7.41
   CTP + 1,2-dihexadec-9-enoyl-sn-glycerol 3-phosphate ⇌ PPi + H+ + CDP-1,2-dihexadec-9-enoylglycerol  (cytosol)
   Genes: VSAL_RS12660

55. Phosphatidylserine syntase (n-C16:1), EC 2.7.8.8
   L-Serine + CDP-1,2-dihexadec-9-enoylglycerol → CMP + 2 H+ + phosphatidylserine dihexadec-9-enoyl  (cytosol)
   Genes: VSAL_RS15125

56. Phosphatidylserine decarboxylase (n-C16:1), EC 4.1.1.65
   2 H+ + phosphatidylserine dihexadec-9-enoyl ⇌ CO2 + phosphatidylethanolamine dihexadec-9enoyl  (cytosol)
   Genes: VSAL_RS17970 and VSAL_RS17920 and VSAL_RS14635

57. Phosphatidylglycerol synthase (n-C16:1), EC 2.7.8.5
   Glycerol-3-phosphate + CDP-1,2-dihexadec-9-enoylglycerol ⇌ CMP + Phosphatidylglycerophosphate dihexadec-9-enoyl  (cytosol)
   Genes: VSAL_RS11240

58. phosphatidylglycerol phosphate phosphatase (n-C16:1), EC 3.1.3.27
   H2O + Phosphatidylglycerophosphate dihexadec-9-enoyl → Phosphate + H+ + Phosphatidylglycerol dihexadec-9-enoyl  (cytosol)
   Genes: VSAL_RS05135 or VSAL_RS10570

59. diacylglycerol kinase (n-C16:1), EC 2.7.1.107
   ATP + 1,2-Diacyl-sn-glycerol dihexadec-9-enoyl ⇌ ADP + 1,2-dihexadec-9-enoyl-sn-glycerol 3-phosphate  (cytosol)
   Genes: VSAL_RS02995

60. Lysophospholipase L1 (2-acylglycerophosphotidate, n-C16:1) (periplasm), EC 3.1.1.5
   H2O + 1-hexadec-9-enoyl-sn-glycerol 3-phosphate ⇌ 2 H+ + Glycerol-3-phosphate + hexadecenoate  (cytosol)
   Genes: VSAL_RS16630 or (VSAL_RS15405 and VSAL_RS06540)

61. glycerol-3-phosphate acyltransferase (C16:0), EC 2.3.1.15
   2 H+ + Glycerol-3-phosphate + Palmitoyl-ACP → ACP + 1-hexadecanoyl-sn-glycerol 3-phosphate  (cytosol)
   Genes: VSAL_RS15220 or (VSAL_RS14105 and VSAL_RS11740)

62. 1-hexadecanoyl-sn-glycerol 3-phosphate O-acyltransferase (n-C16:0), EC 2.3.1.51
   H+ + Palmitoyl-ACP + 1-hexadecanoyl-sn-glycerol 3-phosphate → ACP + 1,2-dihexadecanoyl-sn-glycerol 3-phosphate  (cytosol)
   Genes: VSAL_RS02890

63. diacylglycerol kinase (n-C16:0), EC 2.7.1.107
   ATP + 1,2-Diacyl-sn-glycerol dihexadecanoyl ⇌ ADP + 1,2-dihexadecanoyl-sn-glycerol 3-phosphate  (cytosol)
   Genes: VSAL_RS02995

64. CDP-diacylglycerol synthetase (n-C16:0), EC 2.7.7.41
   CTP + 1,2-dihexadecanoyl-sn-glycerol 3-phosphate ⇌ PPi + H+ + CDP-1,2-dihexadecanoylglycerol  (cytosol)
   Genes: VSAL_RS12660

65. Phosphatidylserine syntase (n-C16:0), EC 2.7.8.8
   L-Serine + CDP-1,2-dihexadecanoylglycerol → CMP + 2 H+ + phosphatidylserine dihexadecanoyl  (cytosol)
   Genes: VSAL_RS15125

66. Phosphatidylserine decarboxylase (n-C16:0), EC 4.1.1.65
   2 H+ + phosphatidylserine dihexadecanoyl ⇌ CO2 + phosphatidylethanolamine dihexadecanoyl  (cytosol)
   Genes: VSAL_RS17970 and VSAL_RS17920 and VSAL_RS14635

67. Lysophospholipase L1 (2-acylglycerophosphoglycerol, n-C16:1) (periplasm), EC 3.1.1.5
   H2O + 1-Acyl-sn-glycero-3-phosphoglycerol hexadec-9-enoyl ⇌ H+ + Glycerophosphoglycerol + hexadecenoate  (cytosol)
   Genes: VSAL_RS16630 or (VSAL_RS15405 and VSAL_RS06540)

68. Glycerophosphodiester phosphodiesterase (Glycerophosphoglycerol), EC 3.1.4.46
   H2O + Glycerophosphoglycerol → H+ + Glycerol-3-phosphate + Glycerol  (cytosol)
   Genes: VSAL_RS09050 and VSAL_RS17850

69. Lysophospholipase L2 (2-acylglycerophosphoglycerol, n-C12:0), EC 3.1.1.5
   H2O + 2-Acyl-sn-glycero-3-phosphoglycerol dodecanoyl ⇌ H+ + ddca + Glycerophosphoglycerol  (cytosol)
   Genes: VSAL_RS16630 or (VSAL_RS15405 and VSAL_RS06540)

70. Lysophospholipase L1 (2-acylglycerophosphoethanolamine, n-C12:0) (periplasm), EC 3.1.1.5
   H2O + 1-Acyl-sn-glycero-3-phosphoethanolamine dodecanoyl ⇌ H+ + Glycerophosphoethanolamine + ddca  (cytosol)
   Genes: VSAL_RS16630 or (VSAL_RS15405 and VSAL_RS06540)

71. Lysophospholipase L2 (2-acylglycerophosphoethanolamine, n-C18:1), EC 3.1.1.5
   H2O + 2-Acyl-sn-glycero-3-phosphoethanolamine octadec-11-enoyl ⇌ H+ + Glycerophosphoethanolamine + octadecenoate  (cytosol)
   Genes: VSAL_RS16630 or (VSAL_RS15405 and VSAL_RS06540)

72. Lysophospholipase L2 (2-acylglycerophosphoethanolamine, n-C14:0), EC 3.1.1.5
   H2O + 2-Acyl-sn-glycero-3-phosphoethanolamine tetradecanoyl ⇌ H+ + Glycerophosphoethanolamine + Myristic acid  (cytosol)
   Genes: VSAL_RS16630 or (VSAL_RS15405 and VSAL_RS06540)

73. Lysophospholipase L2 (2-acylglycerophosphoethanolamine, n-C18:0), EC 3.1.1.5
   H2O + 2-Acyl-sn-glycero-3-phosphoethanolamine (n-C18:0) ⇌ H+ + Glycerophosphoethanolamine + ocdca  (cytosol)
   Genes: VSAL_RS16630 or (VSAL_RS15405 and VSAL_RS06540)

74. Lysophospholipase L1 (2-acylglycerophosphoethanolamine, n-C14:0) (periplasm), EC 3.1.1.5
   H2O + 1-Acyl-sn-glycero-3-phosphoethanolamine tetradecanoyl ⇌ H+ + Glycerophosphoethanolamine + Myristic acid  (cytosol)
   Genes: VSAL_RS16630 or (VSAL_RS15405 and VSAL_RS06540)

75. sn-Glycero-3-phosphoethanolamine glycerophosphohydrolase, EC 3.1.4.2, 3.1.4.46
   H2O + Glycerophosphoethanolamine → H+ + Glycerol-3-phosphate + Aminoethanol  (cytosol)
   Genes: VSAL_RS09050 and VSAL_RS17850

76. Lysophospholipase L1 (2-acylglycerophosphoethanolamine, n-C16:0) (periplasm), EC 3.1.1.5
   H2O + 1-Acyl-sn-glycero-3-phosphoethanolamine hexadecanoyl ⇌ H+ + Palmitate + Glycerophosphoethanolamine  (cytosol)
   Genes: VSAL_RS16630 or (VSAL_RS15405 and VSAL_RS06540)

77. Lysophospholipase L1 (2-acylglycerophosphoglycerol, n-C16:0) (periplasm), EC 3.1.1.5
   H2O + 1-Acyl-sn-glycero-3-phosphoglycerol hexadecanoyl ⇌ H+ + Palmitate + Glycerophosphoglycerol  (cytosol)
   Genes: VSAL_RS16630 or (VSAL_RS15405 and VSAL_RS06540)

78. Lysophospholipase L2 (2-acylglycerophosphoglycerol, n-C16:0), EC 3.1.1.5
   H2O + 2-Acyl-sn-glycero-3-phosphoglycerol hexadecanoyl ⇌ H+ + Palmitate + Glycerophosphoglycerol  (cytosol)
   Genes: VSAL_RS16630 or (VSAL_RS15405 and VSAL_RS06540)

79. Lysophospholipase L1 (2-acylglycerophosphoglycerol, n-C18:0) (periplasm), EC 3.1.1.5
   H2O + 1-Acyl-sn-glycero-3-phosphoglycerol octadecanoyl ⇌ H+ + ocdca + Glycerophosphoglycerol  (cytosol)
   Genes: VSAL_RS16630 or (VSAL_RS15405 and VSAL_RS06540)

80. Lysophospholipase L2 (2-acylglycerophosphoglycerol, n-C18:0), EC 3.1.1.5
   H2O + 2-Acyl-sn-glycero-3-phosphoglycerol octadecanoyl ⇌ H+ + ocdca + Glycerophosphoglycerol  (cytosol)
   Genes: VSAL_RS16630 or (VSAL_RS15405 and VSAL_RS06540)

81. Lysophospholipase L1 (2-acylglycerophosphoglycerol, n-C14:1) (periplasm), EC 3.1.1.5
   H2O + 1-Acyl-sn-glycero-3-phosphoglycerol tetradec-7-enoyl ⇌ H+ + Glycerophosphoglycerol + tetradecenoate  (cytosol)
   Genes: VSAL_RS16630 or (VSAL_RS15405 and VSAL_RS06540)

82. Lysophospholipase L2 (2-acylglycerophosphoglycerol, n-C14:0), EC 3.1.1.5
   H2O + 2-Acyl-sn-glycero-3-phosphoglycerol tetradecanoyl ⇌ H+ + Glycerophosphoglycerol + Myristic acid  (cytosol)
   Genes: VSAL_RS16630 or (VSAL_RS15405 and VSAL_RS06540)

83. Lysophospholipase L2 (2-acylglycerophosphoglycerol, n-C18:1), EC 3.1.1.5
   H2O + 2-Acyl-sn-glycero-3-phosphoglycerol octadec-11-enoyl ⇌ H+ + Glycerophosphoglycerol + octadecenoate  (cytosol)
   Genes: VSAL_RS16630 or (VSAL_RS15405 and VSAL_RS06540)

84. Lysophospholipase L1 (2-acylglycerophosphoglycerol, n-C12:0) (periplasm), EC 3.1.1.5
   H2O + 1-Acyl-sn-glycero-3-phosphoglycerol dodecanoyl ⇌ H+ + ddca + Glycerophosphoglycerol  (cytosol)
   Genes: VSAL_RS16630 or (VSAL_RS15405 and VSAL_RS06540)

85. Lysophospholipase L1 (2-acylglycerophosphoglycerol, n-C14:0) (periplasm), EC 3.1.1.5
   H2O + 1-Acyl-sn-glycero-3-phosphoglycerol tetradecanoyl ⇌ H+ + Glycerophosphoglycerol + Myristic acid  (cytosol)
   Genes: VSAL_RS16630 or (VSAL_RS15405 and VSAL_RS06540)

86. Lysophospholipase L1 (2-acylglycerophosphoglycerol, n-C18:1) (periplasm), EC 3.1.1.5
   H2O + 1-Acyl-sn-glycero-3-phosphoglycerol octadec-11-enoyl ⇌ H+ + Glycerophosphoglycerol + octadecenoate  (cytosol)
   Genes: VSAL_RS16630 or (VSAL_RS15405 and VSAL_RS06540)

87. Lysophospholipase L2 (2-acylglycerophosphoglycerol, n-C16:1), EC 3.1.1.5
   H2O + 2-Acyl-sn-glycero-3-phosphoglycerol hexadec-9-enoyl ⇌ H+ + Glycerophosphoglycerol + hexadecenoate  (cytosol)
   Genes: VSAL_RS16630 or (VSAL_RS15405 and VSAL_RS06540)

88. Lysophospholipase L2 (2-acylglycerophosphoethanolamine, n-C16:1), EC 3.1.1.5
   H2O + 2-Acyl-sn-glycero-3-phosphoethanolamine hexadec-9-enoyl ⇌ H+ + Glycerophosphoethanolamine + hexadecenoate  (cytosol)
   Genes: VSAL_RS16630 or (VSAL_RS15405 and VSAL_RS06540)

89. Lysophospholipase L1 (2-acylglycerophosphoethanolamine, n-C14:1) (periplasm), EC 3.1.1.5
   H2O + 1-Acyl-sn-glycero-3-phosphoethanolamine tetradec-7-enoyl ⇌ H+ + Glycerophosphoethanolamine + tetradecenoate  (cytosol)
   Genes: VSAL_RS16630 or (VSAL_RS15405 and VSAL_RS06540)

90. 1-tetradec-7-enoyl-sn-glycerol 3-phosphate O-acyltransferase (n-C14:1), EC 2.3.1.51
   H+ + Tetradecenoyl-ACP + 1-tetradec-7-enoyl-sn-glycerol 3-phosphate → ACP + 1,2-ditetradec-7-enoyl-sn-glycerol 3-phosphate  (cytosol)
   Genes: VSAL_RS02890

91. diacylglycerol kinase (n-C14:1), EC 2.7.1.107
   ATP + 1,2-Diacyl-sn-glycerol ditetradec-7-enoyl ⇌ ADP + 1,2-ditetradec-7-enoyl-sn-glycerol 3-phosphate  (cytosol)
   Genes: VSAL_RS02995

92. CDP-diacylglycerol synthetase (n-C14:1), EC 2.7.7.41
   CTP + 1,2-ditetradec-7-enoyl-sn-glycerol 3-phosphate ⇌ PPi + H+ + CDP-1,2-ditetradec-7-enoylglycerol  (cytosol)
   Genes: VSAL_RS12660

93. Phosphatidylserine syntase (n-C14:1), EC 2.7.8.8
   L-Serine + CDP-1,2-ditetradec-7-enoylglycerol → CMP + 2 H+ + phosphatidylserine ditetradec-7-enoyl  (cytosol)
   Genes: VSAL_RS15125

94. Phosphatidylserine decarboxylase (n-C14:1), EC 4.1.1.65
   2 H+ + phosphatidylserine ditetradec-7-enoyl ⇌ CO2 + phosphatidylethanolamine ditetradec-7-enoyl  (cytosol)
   Genes: VSAL_RS17920 and VSAL_RS17970 and VSAL_RS14635

95. 1-octadecanoyl-sn-glycerol 3-phosphate O-acyltransferase (n-C18:0), EC 2.3.1.51
   2 H+ + Octadecanoyl-ACP + 1-octadecanoyl-sn-glycerol 3-phosphate → ACP + 1,2-dioctadecanoyl-sn-glycerol 3-phosphate  (cytosol)
   Genes: VSAL_RS02890

96. CDP-diacylglycerol synthetase (n-C18:0), EC 2.7.7.41
   CTP + 1,2-dioctadecanoyl-sn-glycerol 3-phosphate ⇌ PPi + H+ + CDP-1,2-dioctadecanoylglycerol  (cytosol)
   Genes: VSAL_RS12660

97. Phosphatidylserine syntase (n-C18:0), EC 2.7.8.8
   L-Serine + CDP-1,2-dioctadecanoylglycerol → CMP + 2 H+ + phosphatidylserine dioctadecanoyl  (cytosol)
   Genes: VSAL_RS15125

98. Phosphatidylserine decarboxylase (n-C18:0), EC 4.1.1.65
   2 H+ + phosphatidylserine dioctadecanoyl ⇌ CO2 + phosphatidylethanolamine dioctadecanoyl  (cytosol)
   Genes: VSAL_RS17970 and VSAL_RS14635 and VSAL_RS17920

99. diacylglycerol kinase (n-C18:0), EC 2.7.1.107
   ATP + 1,2-Diacyl-sn-glycerol dioctadecanoyl ⇌ ADP + 1,2-dioctadecanoyl-sn-glycerol 3-phosphate  (cytosol)
   Genes: VSAL_RS02995

100. sn-Glycero-3-phosphocholine glycerophosphohydrolase, EC 3.1.4.2, 3.1.4.46
   H2O + Glycerophosphocholine → H+ + Glycerol-3-phosphate + Choline  (cytosol)
   Genes: VSAL_RS09050 and VSAL_RS17850

101. Lysophospholipase L2 (2-acylglycerophosphoglycerol, n-C14:1), EC 3.1.1.5
   H2O + 2-Acyl-sn-glycero-3-phosphoglycerol tetradec-7-enoyl → H+ + Glycerophosphoglycerol + tetradecenoate  (cytosol)
   Genes: VSAL_RS16630 or (VSAL_RS15405 and VSAL_RS06540)

102. Lysophospholipase L2 (2-acylglycerophosphoethanolamine, n-C14:1), EC 3.1.1.5
   H2O + 2-Acyl-sn-glycero-3-phosphoethanolamine tetradec-7-enoyl → H+ + Glycerophosphoethanolamine + tetradecenoate  (cytosol)
   Genes: VSAL_RS16630 or (VSAL_RS15405 and VSAL_RS06540)

103. Lysophospholipase L1 (2-acylglycerophosphoethanolamine, n-C18:0) (periplasm), EC 3.1.1.5
   H2O + H+ + L-2-Lysophosphatidylethanolamine → Glycerophosphoethanolamine + ocdca  (cytosol)
   Genes: VSAL_RS16630 or (VSAL_RS15405 and VSAL_RS06540)

104. Lysophospholipase L2 (2-acylglycerophosphotidate, n-C14:1), EC 3.1.1.5
   H2O + 2-tetradec-7-enoyl-sn-glycerol 3-phosphate → 2 H+ + Glycerol-3-phosphate + tetradecenoate  (cytosol)
   Genes: VSAL_RS16630 or (VSAL_RS15405 and VSAL_RS06540)